ABC transporters - Listeria monocytogenes 07PF0776 (serotype 4b)
KEGG pathway lmp02010
Organism: Listeria monocytogenes 07PF0776 (serotype 4b) (Prokaryotes > Bacteria > Bacilli > Listeria)
Projected from a reference pathway through KEGG orthologs, so not all of it need apply to this organism.
Class: Environmental Information Processing > Membrane transport

## Interactions and regulation (reference wiring, genes placed by orthology)
- Orthophosphate is linked to the complex of MUO_12455 [pstB]/MUO_12460 [pstB] + MUO_12465 [pstA] + MUO_12470 [pstC] + MUO_12475 [pstS] (relation type not given).
- L-Glutamine is linked to the complex of MUO_04500 [glnQ] + MUO_04495 [glnH] (relation type not given).
- Teichoic acid is linked to the complex of MUO_05630 [tagH] + MUO_05625 [tagG] (relation type not given).
- Hemine is linked to the complex of MUO_11845 [hrtA]/MUO_12890 [hrtA] + MUO_11840 [hrtB]/MUO_12895 [hrtB] (relation type not given).
- Spermidine/Putrescine is linked to the complex of MUO_04290 [potA] + MUO_04295 [potB] + MUO_04300 [potC] + MUO_04305 [potD] (relation type not given).
- Molybdate is linked to the complex of MUO_05470 [modC] + MUO_05475 [modB] + MUO_05480 [modA] (relation type not given).
- L-Cystine is linked to the complex of MUO_11705 [tcyN] + MUO_11710 [tcyM] + MUO_11715 [tcyL] + MUO_11720 [tcyK] (relation type not given).
- Bacitracin is linked to the complex of MUO_08975 [bceA]/MUO_10845 [bceA] + MUO_08970 [bceB]/MUO_10850 [bceB] (relation type not given).
- L-Arginine/L-Lysine/L-Histidine is linked to the complex of MUO_11545 [artQ] + MUO_11550 [artR] (relation type not given).
- Maltose/Maltodextrin is linked to MUO_01580 [msmX] (relation type not given).
- Betaine/Choline/L-Proline is linked to the complex of MUO_05345 [proV] + MUO_05350 [proW] + MUO_05355 [proX] (relation type not given).
- Betaine/Choline/L-Proline is linked to the complex of MUO_07330 [opuA]/MUO_07365 [opuA] + MUO_07350 [opuBD]/MUO_07360 [opuBD] + MUO_07335 [opuC]/MUO_07355 [opuC] (relation type not given).
- Galactose oligosaccharide/Cyclomaltodextrin/Maltodextrin is linked to the complex of MUO_01580 [msmX] + MUO_01440 [ganQ]/MUO_10900 [ganQ] + MUO_01435 [ganP]/MUO_10905 [ganP] + MUO_01430 [cycB]/MUO_10910 [cycB] (relation type not given).
- Melibiose/Raffinose/Isomaltotriose is linked to MUO_01580 [msmX] (relation type not given).
- Mannitol/D-Sorbitol is linked to MUO_01580 [msmX] (relation type not given).
- D-Methionine is linked to the complex of MUO_01615 [metN]/MUO_12070 [metN] + MUO_01610 [metI]/MUO_12065 [metI] + MUO_01620 [metQ]/MUO_12060 [metQ] (relation type not given).
- Sucrose/Maltose/alpha,alpha-Trehalose is linked to MUO_01580 [msmX] (relation type not given).
- Aldotetraouronic acid is linked to the complex of MUO_10265 [lplC] + MUO_10270 [lplB] + MUO_10260 [lplA] (relation type not given).
- Oligopeptide is linked to the complex of MUO_11255 [oppF] + MUO_11260 [oppD] + MUO_11265 [oppC] + MUO_11270 [oppB] + MUO_11275 [oppA] (relation type not given).
- Cellobiose is linked to MUO_01580 [msmX] (relation type not given).
- alpha-1,5-L-Arabinobiose/alpha-1,5-L-Arabinotriose/alpha-1,5-L-Arabinotetraose is linked to MUO_01580 [msmX] (relation type not given).
- Chitobiose is linked to MUO_01580 [msmX] (relation type not given).
- Manganese is linked to the complex of MUO_09490 [mntA] + MUO_09485 [mntB] + MUO_09480 [mntC] (relation type not given).
- D-Glucose/D-Mannose is linked to MUO_01580 [msmX] (relation type not given).
- Adenosine/Inosine/Uridine is linked to the complex of MUO_07165 [bmpA] + MUO_07180 [nupC] + MUO_07170 [nupA] + MUO_07175 [nupB] (relation type not given).
- Zinc cation is linked to the complex of MUO_00935 [znuC]/MUO_07460 [znuC] + MUO_00940 [znuB]/MUO_07455 [znuB] + MUO_00930 [znuA]/MUO_08595 [znuA] (relation type not given).
- Cobalt ion is linked to the complex of MUO_06220 [cbiQ] + MUO_06210 [cbiM] + MUO_06225 [cbiO] + MUO_06215 [cbiN] (relation type not given).
- Nickel is linked to the complex of MUO_06220 [cbiQ] + MUO_06210 [cbiM] + MUO_06225 [cbiO] (relation type not given).
- Biotin is linked to MUO_03240 [bioY] (relation type not given).
- Biotin is linked to the complex of MUO_12980 [ecfT]/MUO_13155 [ecfT] + cbiO2 + MUO_03240 [bioY] + cbiO1 (relation type not given).

## Genes
- MUO_05480: molybdate ABC transporter, periplasmic molybdate-binding protein [K02020]
- MUO_05475: molybdenum ABC transporter (permease) [K02018]
- MUO_05470: hypothetical protein [K02017; EC 7.3.2.5]
- MUO_04305: extracellular solute-binding protein family 1 [K11069]
- MUO_04300: hypothetical protein [K11070]
- MUO_04295: spermidine/putrescine ABC transporter permease [K11071]
- MUO_04290: spermidine/putrescine ABC transporter, ATP-binding protein [K11072; EC 7.6.2.11]
- MUO_05355: glycine/betaine ABC transporter substrate-binding protein [K02002]
- MUO_05350: hypothetical protein [K02001]
- MUO_05345: glycine betaine/L-proline ABC transporter, ATP-binding protein [K02000; EC 7.6.2.9]
- MUO_07335: glycine betaine/carnitine/choline ABC transporter (membrane protein) [K05845]
- MUO_07355: hypothetical protein [K05845]
- MUO_07350: hypothetical protein [K05846]
- MUO_07360: hypothetical protein [K05846]
- MUO_07330: glycine/betaine/carnitine/choline ABC transporter ATP-binding protein [K05847; EC 7.6.2.9]
- MUO_07365: hypothetical protein [K05847; EC 7.6.2.9]
- MUO_01580: sugar ABC transporter ATP-binding protein [K10112; EC 7.5.2.-]
- MUO_01430: maltose/maltodextrin ABC transporter (binding protein) [K15770]
- MUO_10910: hypothetical protein [K15770]
- MUO_01435: maltose/maltodextrin ABC transport system (permease) [K15771]
- MUO_10905: maltodextrin ABC-transport system (permease) [K15771]
- MUO_01440: maltose/maltodextrin ABC transport system (permease) [K15772]
- MUO_10900: putative maltodextrin ABC transporter permease [K15772]
- MUO_10260: sugar-binding lipoprotein [K17318]
- MUO_10270: ABC transporter, permease protein, putative [K17319]
- MUO_10265: ABC transporter, permease protein, putative [K17320]
- MUO_07165: CD4+ T cell-stimulating antigen, lipoprotein [K07335]
- MUO_07175: ABC transporter, permease protein [K23535]
- MUO_07180: simple sugar transport system permease protein [K23536]
- MUO_07170: sugar ABC transporter, ATP-binding protein [K23537]
- MUO_12475: hypothetical protein [K02040]
- MUO_12470: phosphate ABC transporter, permease protein [K02037]
- MUO_12465: phosphate ABC transporter, permease protein PstA [K02038]
- MUO_12455: phosphate transporter ATP-binding protein [K02036; EC 7.3.2.1]
- MUO_12460: phosphate transporter ATP-binding protein [K02036; EC 7.3.2.1]
- MUO_04495: Glutamine ABC transporter (binding and transport protein) [K10036, K10037]
- MUO_04500: phosphate ABC transporter ATP-binding protein [K10038; EC 7.4.2.1]
- MUO_11720: hypothetical protein [K16957]
- MUO_11715: amino acid ABC transporter permease [K16958]
- MUO_11710: amino acid ABC transporter permease [K16959]
- MUO_11705: phosphate ABC transporter ATP-binding protein [K16960; EC 7.4.2.1]
- MUO_11545: amino acid ABC transporter permease [K17077, K23059]
- MUO_11550: amino acid ABC transporter (ATP-binding protein) [K23060; EC 7.4.2.1]
- MUO_01620: lipoprotein [K02073]
- MUO_12060: Conserved lipoprotein (ABC transporter binding protein) [K02073]
- MUO_01610: hypothetical protein [K02072]
- MUO_12065: ABC transporter permease [K02072]
- MUO_01615: phosphate ABC transporter ATP-binding protein [K02071]
- MUO_12070: ABC transporter ATP-binding protein [K02071]
- MUO_11275: pheromone ABC transporter (binding protein) [K15580]
- MUO_11270: oligopeptide ABC transporter (permease) [K15581]
- MUO_11265: oligopeptide ABC transporter, permease protein [K15582]
- MUO_11260: oligopeptide ABC transporter, ATP-binding protein [K15583]
- MUO_11255: hypothetical protein [K10823]
- MUO_09480: manganese-binding lipoprotein mntA [K19975]
- MUO_09485: hypothetical protein [K19976]
- MUO_09490: manganese/iron transporter ATP-binding protein [K19973; EC 7.2.2.5]
- MUO_00930: zinc ABC transporter substrate-binding protein [K09815]
- MUO_08595: laminin-binding surface protein [K09815]
- MUO_00940: high-affinity zinc ABC transporter (membrane protein) [K09816]
- MUO_07455: zinc ABC transporter permease [K09816]
- MUO_00935: high-affinity zinc ABC transporter (ATP-binding protein) [K09817; EC 7.2.2.20]
- MUO_07460: metal (zinc) transport protein(ABC transporter, ATP-binding protein) [K09817; EC 7.2.2.20]
- MUO_06215: cobalt transport protein CbiN [K02009]
- MUO_06210: cobalt transport protein CbiM [K02007]
- MUO_06220: cobalt transport protein CbiQ [K02008]
- MUO_06225: cobalt transporter ATP-binding subunit [K02006]
- MUO_03240: protein involved in biotin metabolism (BioY) [K03523]
- MUO_12980: cobalt ABC transporter, permease protein [K16785]
- MUO_13155: Cobalt transport protein [K16785]
- cbiO2 (MUO_12990): cobalt transporter ATP-binding subunit [K16786; EC 7.-.-.-]
- cbiO1 (MUO_12985): cobalt transporter ATP-binding subunit [K16787; EC 7.-.-.-]
- MUO_05210: ABC transporter permease protein [K11051]
- MUO_05205: ABC transporter, ATP-binding protein [K11050]
- MUO_05625: teichoic acid translocation permease protein TagG [K09692]
- MUO_05630: Teichoic acids export ATP-binding protein TagH [K09693; EC 7.5.2.4]
- MUO_11840: ABC transporter permease [K09813]
- MUO_12895: hypothetical protein [K09813]
- MUO_11845: ABC transporter ATP-binding protein [K09814; EC 7.6.2.-]
- MUO_12890: ABC transporter ATP-binding protein [K09814; EC 7.6.2.-]
- MUO_08970: ABC transporter permease [K11632]
- MUO_10850: ABC transporter permease [K11632]
- MUO_08975: ABC transporter ATP-binding protein [K11631]
- MUO_10845: ABC transporter ATP-binding protein [K11631]
- MUO_12510: cell division ABC transporter, permease protein [K09811]
- MUO_12515: the cell-division ATP-binding protein FtsE [K09812]
- MUO_11490: hypothetical protein [K16919]
- MUO_13905: putative membrane protein [K16919]
- MUO_11495: ABC transporter, ATP-binding protein [K16921]
- MUO_13910: ABC transporter ATP-binding protein [K16921]
- MUO_00720: ABC transporter ATP-binding protein [K18889]
- MUO_08480: ABC transporter ATP-binding protein [K18889]
- MUO_00715: ABC transporter ATP-binding protein [K18890]
- MUO_08475: ABC transporter ATP-binding protein [K18890]
- MUO_13785: ABC transporter ATP-binding protein [K18104; EC 7.6.2.2]
- MUO_13815: ABC transporter ATP-binding protein [K18891]
- MUO_13820: hypothetical protein [K18892]
- MUO_03285: ABC transporter ATP-binding protein/permease [K18887]
- MUO_03290: ABC transporter ATP-binding protein [K18888]
- MUO_13595: ABC transporter ATP-binding protein [K16012]
- MUO_13600: ABC transporter required for expression of cytochrome BD [K16013]
- MUO_04875: antibiotic ABC transporter ATP-binding protein [K18231]
